Reactions with no subsystem in Saccharomyces cerevisiae S288C (part 79 of 120)
Subsystem of modelSCE_hLF (edkerk/pcSecYeastSpecies), a genome-scale metabolic model of Saccharomyces cerevisiae S288C. It holds 21266 reactions and 874 genes.

17863. YPL227C signal peptide recognition
   YPL227C_translocate_1 => YPL227C_translocate_2  (cytoplasm)

17864. Biding of YPL227C-SRPC-SRC to the translocator SEC61C SRCPC and SRC dissociation
   2 H2O + 2 GTP + YPL227C_translocate_2 => H+ + 2 phosphate + 2 GDP + YPL227C_translocate_3  (cytoplasm)

17865. Biding of YPL227C-SRPC-SRC to the translocator SEC61C alternative SRCPC and SRC dissociation
   2 H2O + 2 GTP + YPL227C_translocate_2 => H+ + 2 phosphate + 2 GDP + YPL227C_translocate_3  (cytoplasm)

17866. YPL227C_ERNG_NG_OSTC_complex ER N-glycosylation
   2 Glucose(3)Mannose(9)GlucoseNAc(2)-PP-dolichol + YPL227C => 2 dolichyl phosphate + YPL227C_G3M9  (endoplasmic reticulum)

17867. YPL227C_ERNG_FLI_NG_Cwh41p_complex ER Glycan trimming I
   2 H2O + YPL227C_G3M9 => 2 D-glucose + YPL227C_G2M9  (endoplasmic reticulum)

17868. YPL227C_ERNG_FLII_NG_Rot2p_complex ER Glycan trimming II
   2 H2O + YPL227C_G2M9 => 2 D-glucose + YPL227C_G1M9  (endoplasmic reticulum)

17869. YPL227C_ERNG_FLIII_NG_Rot2p_complex ER Glycan trimming III
   2 H2O + YPL227C_G1M9 => 2 D-glucose + YPL227C_M9  (endoplasmic reticulum)

17870. YPL227C_ERNG_FLIV_NG_Mns1p_complex ER demanosylation I
   2 H2O + YPL227C_M9 => 2 D-mannose + YPL227C_M8  (endoplasmic reticulum)

17871. YPL227C_M8_COPII_TransM_ERGL1B_sec_Sec12p_Sar1p_Sec23p_Sec24p_Bet1p_Bos1p_complex Pre budding complex forming for soluble proteins
   H2O + GTP + YPL227C_M8 => H+ + phosphate + GDP + YPL227C_M8_COP_coated  (endoplasmic reticulum)

17872. YPL227C M9 ERAD misfold sec Kar2p complex
   8 H2O + 8 ATP + YPL227C_M9 => 8 H+ + 8 phosphate + 8 ADP + YPL227C_M9_misf  (endoplasmic reticulum)

17873. YPL227C M9 ERAD2B
   YPL227C_M9_misf => YPL227C_M9_misf_G1  (endoplasmic reticulum)

17874. YPL227C_M9_ER demanosylation_s_ERAD3A_sec_Mns1p_complex
   2 H2O + YPL227C_M9_misf_G1 => 2 D-mannose + YPL227C_M9_misf_G2  (endoplasmic reticulum)

17875. YPL227C_M9_ERNG_FL_NG_Htm1p_Pdi1P complex ER demanosylation
   2 H2O + YPL227C_M9_misf_G2 => 2 D-mannose + YPL227C_M9_misf_G3  (endoplasmic reticulum)

17876. YPL227C M9 GPImisfoldII
   YPL227C_M9_misf_G3 => YPL227C_M9_misf_G4  (endoplasmic reticulum)

17877. YPL227C M9 sec Cue1p Ubc6p Ubc7p Hrd1p Hrd3p Der1p complex
   YPL227C_M9_misf_G4 => YPL227C_M9_misf_G5  (endoplasmic reticulum)

17878. YPL227C M9 ERADM2 sec Cue1p Ubc6p Ubc7p Doa10p complex
   YPL227C_M9_misf_G4 => YPL227C_M9_misf_G5  (endoplasmic reticulum)

17879. YPL227C M9 cycle accumulation
   YPL227C_M9_misf => YPL227C_M9_misf2  (endoplasmic reticulum)

17880. YPL227C M9 cycle accumulation sec acc kar2p complex
   80 H2O + 80 ATP + YPL227C_M9_misf2 => 80 H+ + 80 phosphate + 80 ADP + YPL227C_M9_misfolding_acc  (endoplasmic reticulum)

17881. YPL231W folding into c
   YPL231W_peptide => YPL231W_folding  (cytoplasm)

17882. YPL231W Misfolding
   YPL231W_folding => YPL231W_misfolding  (cytoplasm)

17883. YPL231W Misfolding
   YPL231W_misfolding => YPL231W_subunit  (cytoplasm)

17884. r_YPL231W_subunit_degradation
   2453 H2O + 2453 ATP + YPL231W_subunit => 2453 H+ + 2453 phosphate + 163 L-glutamate + 45 L-methionine + 182 L-alanine + 73 L-glutamine + 2453 ADP + 95 L-aspartate + 139 L-glycine + 66 L-arginine + 74 L-asparagine + 139 L-serine + 10 L-cysteine + 30 L-histidine + 114 L-isoleucine + 80 L-proline + 107 L-threonine + 19 L-tryptophan + 56 L-tyrosine + 157 L-leucine + 143 L-lysine + 68 L-phenylalanine + 128 L-valine  (cytoplasm)

17885. YPL234C signal peptide recognition
   YPL234C_peptide => YPL234C_translocate_1  (cytoplasm)

17886. YPL234C signal peptide recognition
   YPL234C_translocate_1 => YPL234C_translocate_2  (cytoplasm)

17887. Biding of YPL234C-SRPC-SRC to the translocator SEC61C SRCPC and SRC dissociation
   2 H2O + 2 GTP + YPL234C_translocate_2 => H+ + 2 phosphate + 2 GDP + YPL234C_translocate_3  (cytoplasm)

17888. Biding of YPL234C-SRPC-SRC to the translocator SEC61C alternative SRCPC and SRC dissociation
   2 H2O + 2 GTP + YPL234C_translocate_2 => H+ + 2 phosphate + 2 GDP + YPL234C_translocate_3  (cytoplasm)

17889. YPL244C signal peptide recognition
   YPL244C_peptide => YPL244C_translocate_1  (cytoplasm)

17890. YPL244C signal peptide recognition
   YPL244C_translocate_1 => YPL244C_translocate_2  (cytoplasm)

17891. Biding of YPL244C-SRPC-SRC to the translocator SEC61C SRCPC and SRC dissociation
   2 H2O + 2 GTP + YPL244C_translocate_2 => H+ + 2 phosphate + 2 GDP + YPL244C_translocate_3  (cytoplasm)

17892. Biding of YPL244C-SRPC-SRC to the translocator SEC61C alternative SRCPC and SRC dissociation
   2 H2O + 2 GTP + YPL244C_translocate_2 => H+ + 2 phosphate + 2 GDP + YPL244C_translocate_3  (cytoplasm)

17893. YPL244C_ERNG_NG_OSTC_complex ER N-glycosylation
   Glucose(3)Mannose(9)GlucoseNAc(2)-PP-dolichol + YPL244C => dolichyl phosphate + YPL244C_G3M9  (endoplasmic reticulum)

17894. YPL244C_ERNG_FLI_NG_Cwh41p_complex ER Glycan trimming I
   H2O + YPL244C_G3M9 => D-glucose + YPL244C_G2M9  (endoplasmic reticulum)

17895. YPL244C_ERNG_FLII_NG_Rot2p_complex ER Glycan trimming II
   H2O + YPL244C_G2M9 => D-glucose + YPL244C_G1M9  (endoplasmic reticulum)

17896. YPL244C_ERNG_FLIII_NG_Rot2p_complex ER Glycan trimming III
   H2O + YPL244C_G1M9 => D-glucose + YPL244C_M9  (endoplasmic reticulum)

17897. YPL244C_ERNG_FLIV_NG_Mns1p_complex ER demanosylation I
   H2O + YPL244C_M9 => D-mannose + YPL244C_M8  (endoplasmic reticulum)

17898. YPL244C_M8_COPII_TransM_ERGL1B_sec_Sec12p_Sar1p_Sec23p_Sec24p_Bet1p_Bos1p_complex Pre budding complex forming for soluble proteins
   H2O + GTP + YPL244C_M8 => H+ + phosphate + GDP + YPL244C_M8_COP_coated  (endoplasmic reticulum)

17899. YPL244C M9 ERAD misfold sec Kar2p complex
   9 H2O + 9 ATP + YPL244C_M9 => 9 H+ + 9 phosphate + 9 ADP + YPL244C_M9_misf  (endoplasmic reticulum)

17900. YPL244C M9 ERAD2B
   YPL244C_M9_misf => YPL244C_M9_misf_G1  (endoplasmic reticulum)

17901. YPL244C_M9_ER demanosylation_s_ERAD3A_sec_Mns1p_complex
   H2O + YPL244C_M9_misf_G1 => D-mannose + YPL244C_M9_misf_G2  (endoplasmic reticulum)

17902. YPL244C_M9_ERNG_FL_NG_Htm1p_Pdi1P complex ER demanosylation
   H2O + YPL244C_M9_misf_G2 => D-mannose + YPL244C_M9_misf_G3  (endoplasmic reticulum)

17903. YPL244C M9 GPImisfoldII
   YPL244C_M9_misf_G3 => YPL244C_M9_misf_G4  (endoplasmic reticulum)

17904. YPL244C M9 sec Cue1p Ubc6p Ubc7p Hrd1p Hrd3p Der1p complex
   YPL244C_M9_misf_G4 => YPL244C_M9_misf_G5  (endoplasmic reticulum)

17905. YPL244C M9 ERADM2 sec Cue1p Ubc6p Ubc7p Doa10p complex
   YPL244C_M9_misf_G4 => YPL244C_M9_misf_G5  (endoplasmic reticulum)

17906. YPL244C M9 cycle accumulation
   YPL244C_M9_misf => YPL244C_M9_misf2  (endoplasmic reticulum)

17907. YPL244C M9 cycle accumulation sec acc kar2p complex
   90 H2O + 90 ATP + YPL244C_M9_misf2 => 90 H+ + 90 phosphate + 90 ADP + YPL244C_M9_misfolding_acc  (endoplasmic reticulum)

17908. YPL258C folding into c
   YPL258C_peptide => YPL258C_folding  (cytoplasm)

17909. YPL258C Misfolding
   YPL258C_folding => YPL258C_misfolding  (cytoplasm)

17910. YPL258C Misfolding
   YPL258C_misfolding => YPL258C_subunit  (cytoplasm)

17911. r_YPL258C_subunit_degradation
   716 H2O + 716 ATP + YPL258C_subunit => 716 H+ + 716 phosphate + 43 L-glutamate + 8 L-methionine + 43 L-alanine + 13 L-glutamine + 716 ADP + 27 L-aspartate + 32 L-glycine + 18 L-arginine + 27 L-asparagine + 31 L-serine + 17 L-cysteine + 14 L-histidine + 38 L-isoleucine + 27 L-proline + 35 L-threonine + 6 L-tryptophan + 25 L-tyrosine + 53 L-leucine + 39 L-lysine + 15 L-phenylalanine + 41 L-valine  (cytoplasm)

17912. YPL262W folding into c
   YPL262W_peptide => YPL262W_folding  (cytoplasm)

17913. YPL262W Misfolding
   YPL262W_folding => YPL262W_misfolding  (cytoplasm)

17914. YPL262W Misfolding
   YPL262W_misfolding => YPL262W_subunit  (cytoplasm)

17915. r_YPL262W_subunit_degradation
   634 H2O + 634 ATP + YPL262W_subunit => 634 H+ + 634 phosphate + 31 L-glutamate + 12 L-methionine + 44 L-alanine + 26 L-glutamine + 634 ADP + 15 L-aspartate + 37 L-glycine + 15 L-arginine + 31 L-asparagine + 34 L-serine + 8 L-cysteine + 15 L-histidine + 30 L-isoleucine + 21 L-proline + 28 L-threonine + 2 L-tryptophan + 7 L-tyrosine + 45 L-leucine + 35 L-lysine + 22 L-phenylalanine + 31 L-valine  (cytoplasm)

17916. YPL265W_Post_translation_PSTA_sec_RAC_complex
   YPL265W_peptide => YPL265W_translocate_1  (cytoplasm)

17917. YPL265W_Post_translation_PSTA_sec_Ssa1_Ydj1_Snl1_complex
   H2O + ATP + YPL265W_translocate_1 => H+ + phosphate + ADP + YPL265W_translocate_2  (cytoplasm)

17918. YPL265W_Post_translation_PSTA_sec_SEC61SEC63C_complex
   YPL265W_translocate_2 => YPL265W_translocate_3  (cytoplasm)

17919. YPL273W folding into c
   YPL273W_peptide => YPL273W_folding  (cytoplasm)

17920. YPL273W Misfolding
   YPL273W_folding => YPL273W_misfolding  (cytoplasm)

17921. YPL273W Misfolding
   YPL273W_misfolding => YPL273W_subunit  (cytoplasm)

17922. r_YPL273W_subunit_degradation
   422 H2O + 422 ATP + YPL273W_subunit => 422 H+ + 422 phosphate + 23 L-glutamate + 6 L-methionine + 16 L-alanine + 10 L-glutamine + 422 ADP + 19 L-aspartate + 21 L-glycine + 11 L-arginine + 24 L-asparagine + 26 L-serine + 6 L-cysteine + 5 L-histidine + 29 L-isoleucine + 16 L-proline + 16 L-threonine + 6 L-tryptophan + 12 L-tyrosine + 29 L-leucine + 21 L-lysine + 15 L-phenylalanine + 15 L-valine  (cytoplasm)

17923. YPL274W_Post_translation_PSTA_sec_RAC_complex
   YPL274W_peptide => YPL274W_translocate_1  (cytoplasm)

17924. YPL274W_Post_translation_PSTA_sec_Ssa1_Ydj1_Snl1_complex
   H2O + ATP + YPL274W_translocate_1 => H+ + phosphate + ADP + YPL274W_translocate_2  (cytoplasm)

17925. YPL274W_Post_translation_PSTA_sec_SEC61SEC63C_complex
   YPL274W_translocate_2 => YPL274W_translocate_3  (cytoplasm)

17926. YPL274W_ERNG_NG_OSTC_complex ER N-glycosylation
   2 Glucose(3)Mannose(9)GlucoseNAc(2)-PP-dolichol + YPL274W => 2 dolichyl phosphate + YPL274W_G3M9  (endoplasmic reticulum)

17927. YPL274W_ERNG_FLI_NG_Cwh41p_complex ER Glycan trimming I
   2 H2O + YPL274W_G3M9 => 2 D-glucose + YPL274W_G2M9  (endoplasmic reticulum)

17928. YPL274W_ERNG_FLII_NG_Rot2p_complex ER Glycan trimming II
   2 H2O + YPL274W_G2M9 => 2 D-glucose + YPL274W_G1M9  (endoplasmic reticulum)

17929. YPL274W_ERNG_FLIII_NG_Rot2p_complex ER Glycan trimming III
   2 H2O + YPL274W_G1M9 => 2 D-glucose + YPL274W_M9  (endoplasmic reticulum)

17930. YPL274W_ERNG_FLIV_NG_Mns1p_complex ER demanosylation I
   2 H2O + YPL274W_M9 => 2 D-mannose + YPL274W_M8  (endoplasmic reticulum)

17931. YPL274W_M8_COPII_TransM_ERGL1B_sec_Sec12p_Sar1p_Sec23p_Sec24p_Bet1p_Bos1p_complex Pre budding complex forming for soluble proteins
   H2O + GTP + YPL274W_M8 => H+ + phosphate + GDP + YPL274W_M8_COP_coated  (endoplasmic reticulum)

17932. YPL274W M9 ERAD misfold sec Kar2p complex
   15 H2O + 15 ATP + YPL274W_M9 => 15 H+ + 15 phosphate + 15 ADP + YPL274W_M9_misf  (endoplasmic reticulum)

17933. YPL274W M9 ERAD2B
   YPL274W_M9_misf => YPL274W_M9_misf_G1  (endoplasmic reticulum)

17934. YPL274W_M9_ER demanosylation_s_ERAD3A_sec_Mns1p_complex
   2 H2O + YPL274W_M9_misf_G1 => 2 D-mannose + YPL274W_M9_misf_G2  (endoplasmic reticulum)

17935. YPL274W_M9_ERNG_FL_NG_Htm1p_Pdi1P complex ER demanosylation
   2 H2O + YPL274W_M9_misf_G2 => 2 D-mannose + YPL274W_M9_misf_G3  (endoplasmic reticulum)

17936. YPL274W M9 GPImisfoldII
   YPL274W_M9_misf_G3 => YPL274W_M9_misf_G4  (endoplasmic reticulum)

17937. YPL274W_M9_Survaliancecplx formation of misfoled protein_Yos9p_Hrd3p_Hrd1p_Usa1p_Der1p
   YPL274W_M9_misf_G4 => YPL274W_M9_misf_G5  (endoplasmic reticulum)

17938. YPL274W M9 cycle accumulation
   YPL274W_M9_misf => YPL274W_M9_misf2  (endoplasmic reticulum)

17939. YPL274W M9 cycle accumulation sec acc kar2p complex
   150 H2O + 150 ATP + YPL274W_M9_misf2 => 150 H+ + 150 phosphate + 150 ADP + YPL274W_M9_misfolding_acc  (endoplasmic reticulum)

17940. YPL280W folding into c
   YPL280W_peptide => YPL280W_folding  (cytoplasm)

17941. YPL280W Misfolding
   YPL280W_folding => YPL280W_misfolding  (cytoplasm)

17942. YPL280W Misfolding
   YPL280W_misfolding => YPL280W_subunit  (cytoplasm)

17943. r_YPL280W_subunit_degradation
   308 H2O + 308 ATP + YPL280W_subunit => 308 H+ + 308 phosphate + 12 L-glutamate + 3 L-methionine + 23 L-alanine + L-glutamine + 308 ADP + 15 L-aspartate + 22 L-glycine + 8 L-arginine + 12 L-asparagine + 15 L-serine + L-cysteine + 6 L-histidine + 19 L-isoleucine + 9 L-proline + 16 L-threonine + 2 L-tryptophan + 10 L-tyrosine + 18 L-leucine + 19 L-lysine + 15 L-phenylalanine + 12 L-valine  (cytoplasm)

17944. YPL281C folding into c
   YPL281C_peptide => YPL281C_folding  (cytoplasm)

17945. YPL281C Misfolding
   YPL281C_folding => YPL281C_misfolding  (cytoplasm)

17946. YPL281C Misfolding
   YPL281C_misfolding => YPL281C_subunit  (cytoplasm)

17947. r_YPL281C_subunit_degradation
   568 H2O + 568 ATP + YPL281C_subunit => 568 H+ + 568 phosphate + 32 L-glutamate + 9 L-methionine + 46 L-alanine + 11 L-glutamine + 568 ADP + 26 L-aspartate + 38 L-glycine + 17 L-arginine + 21 L-asparagine + 32 L-serine + 7 L-cysteine + 10 L-histidine + 33 L-isoleucine + 16 L-proline + 19 L-threonine + 5 L-tryptophan + 14 L-tyrosine + 37 L-leucine + 25 L-lysine + 12 L-phenylalanine + 28 L-valine  (cytoplasm)

17948. YPR002W folding into c
   YPR002W_peptide => YPR002W_folding  (cytoplasm)

17949. YPR002W Misfolding
   YPR002W_folding => YPR002W_misfolding  (cytoplasm)

17950. YPR002W Misfolding
   YPR002W_misfolding => YPR002W_subunit  (cytoplasm)

17951. r_YPR002W_subunit_degradation
   670 H2O + 670 ATP + YPR002W_subunit => 670 H+ + 670 phosphate + 23 L-glutamate + 13 L-methionine + 46 L-alanine + 19 L-glutamine + 670 ADP + 31 L-aspartate + 30 L-glycine + 22 L-arginine + 27 L-asparagine + 29 L-serine + 6 L-cysteine + 14 L-histidine + 35 L-isoleucine + 20 L-proline + 28 L-threonine + 5 L-tryptophan + 17 L-tyrosine + 51 L-leucine + 44 L-lysine + 22 L-phenylalanine + 35 L-valine  (cytoplasm)

17952. YPR003C_Post_translation_PSTA_sec_RAC_complex
   YPR003C_peptide => YPR003C_translocate_1  (cytoplasm)

17953. YPR003C_Post_translation_PSTA_sec_Ssa1_Ydj1_Snl1_complex
   H2O + ATP + YPR003C_translocate_1 => H+ + phosphate + ADP + YPR003C_translocate_2  (cytoplasm)

17954. YPR003C_Post_translation_PSTA_sec_SEC61SEC63C_complex
   YPR003C_translocate_2 => YPR003C_translocate_3  (cytoplasm)

17955. YPR026W signal peptide recognition
   YPR026W_peptide => YPR026W_translocate_1  (cytoplasm)

17956. YPR026W signal peptide recognition
   YPR026W_translocate_1 => YPR026W_translocate_2  (cytoplasm)

17957. Biding of YPR026W-SRPC-SRC to the translocator SEC61C SRCPC and SRC dissociation
   2 H2O + 2 GTP + YPR026W_translocate_2 => H+ + 2 phosphate + 2 GDP + YPR026W_translocate_3  (cytoplasm)

17958. Biding of YPR026W-SRPC-SRC to the translocator SEC61C alternative SRCPC and SRC dissociation
   2 H2O + 2 GTP + YPR026W_translocate_2 => H+ + 2 phosphate + 2 GDP + YPR026W_translocate_3  (cytoplasm)

17959. YPR026W_ERNG_NG_OSTC_complex ER N-glycosylation
   28 Glucose(3)Mannose(9)GlucoseNAc(2)-PP-dolichol + YPR026W => 28 dolichyl phosphate + YPR026W_G3M9  (endoplasmic reticulum)

17960. YPR026W_ERNG_FLI_NG_Cwh41p_complex ER Glycan trimming I
   28 H2O + YPR026W_G3M9 => 28 D-glucose + YPR026W_G2M9  (endoplasmic reticulum)

17961. YPR026W_ERNG_FLII_NG_Rot2p_complex ER Glycan trimming II
   28 H2O + YPR026W_G2M9 => 28 D-glucose + YPR026W_G1M9  (endoplasmic reticulum)

17962. YPR026W_ERNG_FLIII_NG_Rot2p_complex ER Glycan trimming III
   28 H2O + YPR026W_G1M9 => 28 D-glucose + YPR026W_M9  (endoplasmic reticulum)

17963. YPR026W_ERNG_FLIV_NG_Mns1p_complex ER demanosylation I
   28 H2O + YPR026W_M9 => 28 D-mannose + YPR026W_M8  (endoplasmic reticulum)

17964. YPR026W_M8_s_COPII_normal_ERGL1A_sec_Sec12p_Sar1p_Sec23p_Sec24p_Erv29p_Bet1p_Bos1p_complex Pre budding complex forming for soluble proteins
   H2O + GTP + YPR026W_M8 => H+ + phosphate + GDP + YPR026W_M8_COP_coated  (endoplasmic reticulum)

17965. YPR026W M9 ERAD misfold sec Kar2p complex
   30 H2O + 30 ATP + YPR026W_M9 => 30 H+ + 30 phosphate + 30 ADP + YPR026W_M9_misf  (endoplasmic reticulum)

17966. YPR026W M9 ERAD2B
   YPR026W_M9_misf => YPR026W_M9_misf_G1  (endoplasmic reticulum)

17967. YPR026W_M9_ER demanosylation_s_ERAD3A_sec_Mns1p_complex
   28 H2O + YPR026W_M9_misf_G1 => 28 D-mannose + YPR026W_M9_misf_G2  (endoplasmic reticulum)

17968. YPR026W_M9_ERNG_FL_NG_Htm1p_Pdi1P complex ER demanosylation
   28 H2O + YPR026W_M9_misf_G2 => 28 D-mannose + YPR026W_M9_misf_G3  (endoplasmic reticulum)

17969. YPR026W M9 GPImisfoldII
   YPR026W_M9_misf_G3 => YPR026W_M9_misf_G4  (endoplasmic reticulum)

17970. YPR026W_M9_Survaliancecplx formation of misfoled protein_Yos9p_Hrd3p_Hrd1p_Usa1p_Der1p
   YPR026W_M9_misf_G4 => YPR026W_M9_misf_G5  (endoplasmic reticulum)

17971. YPR026W M9 cycle accumulation
   YPR026W_M9_misf => YPR026W_M9_misf2  (endoplasmic reticulum)

17972. YPR026W M9 cycle accumulation sec acc kar2p complex
   300 H2O + 300 ATP + YPR026W_M9_misf2 => 300 H+ + 300 phosphate + 300 ADP + YPR026W_M9_misfolding_acc  (endoplasmic reticulum)

17973. YPR033C folding into c
   YPR033C_peptide => YPR033C_folding  (cytoplasm)

17974. YPR033C Misfolding
   YPR033C_folding => YPR033C_misfolding  (cytoplasm)

17975. YPR033C Misfolding
   YPR033C_misfolding => YPR033C_subunit  (cytoplasm)

17976. r_YPR033C_subunit_degradation
   709 H2O + 709 ATP + YPR033C_subunit => 709 H+ + 709 phosphate + 40 L-glutamate + 13 L-methionine + 52 L-alanine + 16 L-glutamine + 709 ADP + 35 L-aspartate + 40 L-glycine + 22 L-arginine + 16 L-asparagine + 46 L-serine + 5 L-cysteine + 6 L-histidine + 39 L-isoleucine + 15 L-proline + 28 L-threonine + 4 L-tryptophan + 17 L-tyrosine + 44 L-leucine + 54 L-lysine + 20 L-phenylalanine + 35 L-valine  (cytoplasm)

17977. YPR035W folding into c
   YPR035W_peptide => YPR035W_folding  (cytoplasm)

17978. YPR035W Misfolding
   YPR035W_folding => YPR035W_misfolding  (cytoplasm)

17979. YPR035W Misfolding
   YPR035W_misfolding => YPR035W_subunit  (cytoplasm)

17980. r_YPR035W_subunit_degradation
   481 H2O + 481 ATP + YPR035W_subunit => 481 H+ + 481 phosphate + 27 L-glutamate + 13 L-methionine + 30 L-alanine + 12 L-glutamine + 481 ADP + 23 L-aspartate + 35 L-glycine + 22 L-arginine + 15 L-asparagine + 21 L-serine + 7 L-cysteine + 11 L-histidine + 24 L-isoleucine + 18 L-proline + 16 L-threonine + 7 L-tryptophan + 21 L-tyrosine + 20 L-leucine + 21 L-lysine + 13 L-phenylalanine + 15 L-valine  (cytoplasm)

17981. YPR036W_Post_translation_PSTA_sec_RAC_complex
   YPR036W_peptide => YPR036W_translocate_1  (cytoplasm)

17982. YPR036W_Post_translation_PSTA_sec_Ssa1_Ydj1_Snl1_complex
   H2O + ATP + YPR036W_translocate_1 => H+ + phosphate + ADP + YPR036W_translocate_2  (cytoplasm)

17983. YPR036W_Post_translation_PSTA_sec_SEC61SEC63C_complex
   YPR036W_translocate_2 => YPR036W_translocate_3  (cytoplasm)

17984. YPR074C folding into c
   YPR074C_peptide => YPR074C_folding  (cytoplasm)

17985. YPR074C Misfolding
   YPR074C_folding => YPR074C_misfolding  (cytoplasm)

17986. YPR074C Misfolding
   YPR074C_misfolding => YPR074C_subunit  (cytoplasm)

17987. r_YPR074C_subunit_degradation
   884 H2O + 884 ATP + YPR074C_subunit => 884 H+ + 884 phosphate + 35 L-glutamate + 12 L-methionine + 68 L-alanine + 23 L-glutamine + 884 ADP + 34 L-aspartate + 58 L-glycine + 22 L-arginine + 31 L-asparagine + 57 L-serine + 2 L-cysteine + 17 L-histidine + 36 L-isoleucine + 38 L-proline + 37 L-threonine + 9 L-tryptophan + 26 L-tyrosine + 63 L-leucine + 43 L-lysine + 28 L-phenylalanine + 42 L-valine  (cytoplasm)

17988. YPR081C folding into c
   YPR081C_peptide => YPR081C_folding  (cytoplasm)

17989. YPR081C Misfolding
   YPR081C_folding => YPR081C_misfolding  (cytoplasm)

17990. YPR081C Misfolding
   YPR081C_misfolding => YPR081C_subunit  (cytoplasm)

17991. r_YPR081C_subunit_degradation
   803 H2O + 803 ATP + YPR081C_subunit => 803 H+ + 803 phosphate + 46 L-glutamate + 19 L-methionine + 21 L-alanine + 25 L-glutamine + 803 ADP + 36 L-aspartate + 37 L-glycine + 36 L-arginine + 34 L-asparagine + 40 L-serine + 8 L-cysteine + 13 L-histidine + 44 L-isoleucine + 25 L-proline + 38 L-threonine + 6 L-tryptophan + 13 L-tyrosine + 58 L-leucine + 46 L-lysine + 39 L-phenylalanine + 35 L-valine  (cytoplasm)

17992. YPR118W folding into c
   YPR118W_peptide => YPR118W_folding  (cytoplasm)

17993. YPR118W Misfolding
   YPR118W_folding => YPR118W_misfolding  (cytoplasm)

17994. YPR118W Misfolding
   YPR118W_misfolding => YPR118W_subunit  (cytoplasm)

17995. r_YPR118W_subunit_degradation
   534 H2O + 534 ATP + YPR118W_subunit => 534 H+ + 534 phosphate + 26 L-glutamate + 6 L-methionine + 24 L-alanine + 8 L-glutamine + 534 ADP + 27 L-aspartate + 27 L-glycine + 13 L-arginine + 24 L-asparagine + 33 L-serine + 4 L-cysteine + 4 L-histidine + 35 L-isoleucine + 19 L-proline + 31 L-threonine + 3 L-tryptophan + 12 L-tyrosine + 41 L-leucine + 26 L-lysine + 15 L-phenylalanine + 34 L-valine  (cytoplasm)

17996. YPR121W signal peptide recognition
   YPR121W_peptide => YPR121W_translocate_1  (cytoplasm)

17997. YPR121W signal peptide recognition
   YPR121W_translocate_1 => YPR121W_translocate_2  (cytoplasm)

17998. Biding of YPR121W-SRPC-SRC to the translocator SEC61C SRCPC and SRC dissociation
   2 H2O + 2 GTP + YPR121W_translocate_2 => H+ + 2 phosphate + 2 GDP + YPR121W_translocate_3  (cytoplasm)

17999. Biding of YPR121W-SRPC-SRC to the translocator SEC61C alternative SRCPC and SRC dissociation
   2 H2O + 2 GTP + YPR121W_translocate_2 => H+ + 2 phosphate + 2 GDP + YPR121W_translocate_3  (cytoplasm)

18000. YPR127W folding into c
   YPR127W_peptide => YPR127W_folding  (cytoplasm)

18001. YPR127W Misfolding
   YPR127W_folding => YPR127W_misfolding  (cytoplasm)

18002. YPR127W Misfolding
   YPR127W_misfolding => YPR127W_subunit  (cytoplasm)

18003. r_YPR127W_subunit_degradation
   448 H2O + 448 ATP + YPR127W_subunit => 448 H+ + 448 phosphate + 26 L-glutamate + 6 L-methionine + 21 L-alanine + 10 L-glutamine + 448 ADP + 20 L-aspartate + 25 L-glycine + 14 L-arginine + 18 L-asparagine + 29 L-serine + 5 L-cysteine + 9 L-histidine + 24 L-isoleucine + 12 L-proline + 16 L-threonine + 4 L-tryptophan + 11 L-tyrosine + 31 L-leucine + 24 L-lysine + 18 L-phenylalanine + 23 L-valine  (cytoplasm)

18004. YPR128C folding into c
   YPR128C_peptide => YPR128C_folding  (cytoplasm)

18005. YPR128C Misfolding
   YPR128C_folding => YPR128C_misfolding  (cytoplasm)

18006. YPR128C Misfolding
   YPR128C_misfolding => YPR128C_subunit  (cytoplasm)

18007. r_YPR128C_subunit_degradation
   426 H2O + 426 ATP + YPR128C_subunit => 426 H+ + 426 phosphate + 12 L-glutamate + 9 L-methionine + 25 L-alanine + 16 L-glutamine + 426 ADP + 8 L-aspartate + 20 L-glycine + 11 L-arginine + 15 L-asparagine + 31 L-serine + L-cysteine + 5 L-histidine + 20 L-isoleucine + 9 L-proline + 25 L-threonine + 3 L-tryptophan + 11 L-tyrosine + 40 L-leucine + 24 L-lysine + 20 L-phenylalanine + 24 L-valine  (cytoplasm)

18008. YPR138C signal peptide recognition
   YPR138C_peptide => YPR138C_translocate_1  (cytoplasm)

18009. YPR138C signal peptide recognition
   YPR138C_translocate_1 => YPR138C_translocate_2  (cytoplasm)

18010. Biding of YPR138C-SRPC-SRC to the translocator SEC61C SRCPC and SRC dissociation
   2 H2O + 2 GTP + YPR138C_translocate_2 => H+ + 2 phosphate + 2 GDP + YPR138C_translocate_3  (cytoplasm)

18011. Biding of YPR138C-SRPC-SRC to the translocator SEC61C alternative SRCPC and SRC dissociation
   2 H2O + 2 GTP + YPR138C_translocate_2 => H+ + 2 phosphate + 2 GDP + YPR138C_translocate_3  (cytoplasm)

18012. YPR139C signal peptide recognition
   YPR139C_peptide => YPR139C_translocate_1  (cytoplasm)

18013. YPR139C signal peptide recognition
   YPR139C_translocate_1 => YPR139C_translocate_2  (cytoplasm)

18014. Biding of YPR139C-SRPC-SRC to the translocator SEC61C SRCPC and SRC dissociation
   2 H2O + 2 GTP + YPR139C_translocate_2 => H+ + 2 phosphate + 2 GDP + YPR139C_translocate_3  (cytoplasm)

18015. Biding of YPR139C-SRPC-SRC to the translocator SEC61C alternative SRCPC and SRC dissociation
   2 H2O + 2 GTP + YPR139C_translocate_2 => H+ + 2 phosphate + 2 GDP + YPR139C_translocate_3  (cytoplasm)

18016. YPR139C_ERNG_NG_OSTC_complex ER N-glycosylation
   Glucose(3)Mannose(9)GlucoseNAc(2)-PP-dolichol + YPR139C => dolichyl phosphate + YPR139C_G3M9  (endoplasmic reticulum)

18017. YPR139C_ERNG_FLI_NG_Cwh41p_complex ER Glycan trimming I
   H2O + YPR139C_G3M9 => D-glucose + YPR139C_G2M9  (endoplasmic reticulum)

18018. YPR139C_ERNG_FLII_NG_Rot2p_complex ER Glycan trimming II
   H2O + YPR139C_G2M9 => D-glucose + YPR139C_G1M9  (endoplasmic reticulum)

18019. YPR139C_ERNG_FLIII_NG_Rot2p_complex ER Glycan trimming III
   H2O + YPR139C_G1M9 => D-glucose + YPR139C_M9  (endoplasmic reticulum)

18020. YPR139C_ERNG_FLIV_NG_Mns1p_complex ER demanosylation I
   H2O + YPR139C_M9 => D-mannose + YPR139C_M8  (endoplasmic reticulum)

18021. YPR139C_M8_COPII_TransM_ERGL1B_sec_Sec12p_Sar1p_Sec23p_Sec24p_Bet1p_Bos1p_complex Pre budding complex forming for soluble proteins
   H2O + GTP + YPR139C_M8 => H+ + phosphate + GDP + YPR139C_M8_COP_coated  (endoplasmic reticulum)

18022. YPR139C M9 ERAD misfold sec Kar2p complex
   8 H2O + 8 ATP + YPR139C_M9 => 8 H+ + 8 phosphate + 8 ADP + YPR139C_M9_misf  (endoplasmic reticulum)

18023. YPR139C M9 ERAD2B
   YPR139C_M9_misf => YPR139C_M9_misf_G1  (endoplasmic reticulum)

18024. YPR139C_M9_ER demanosylation_s_ERAD3A_sec_Mns1p_complex
   H2O + YPR139C_M9_misf_G1 => D-mannose + YPR139C_M9_misf_G2  (endoplasmic reticulum)

18025. YPR139C_M9_ERNG_FL_NG_Htm1p_Pdi1P complex ER demanosylation
   H2O + YPR139C_M9_misf_G2 => D-mannose + YPR139C_M9_misf_G3  (endoplasmic reticulum)

18026. YPR139C M9 GPImisfoldII
   YPR139C_M9_misf_G3 => YPR139C_M9_misf_G4  (endoplasmic reticulum)

18027. YPR139C_M9_Survaliancecplx formation of misfoled protein_Yos9p_Hrd3p_Hrd1p_Usa1p_Der1p
   YPR139C_M9_misf_G4 => YPR139C_M9_misf_G5  (endoplasmic reticulum)

18028. YPR139C M9 cycle accumulation
   YPR139C_M9_misf => YPR139C_M9_misf2  (endoplasmic reticulum)

18029. YPR139C M9 cycle accumulation sec acc kar2p complex
   80 H2O + 80 ATP + YPR139C_M9_misf2 => 80 H+ + 80 phosphate + 80 ADP + YPR139C_M9_misfolding_acc  (endoplasmic reticulum)

18030. YPR145W folding into c
   YPR145W_peptide => YPR145W_folding  (cytoplasm)

18031. YPR145W Misfolding
   YPR145W_folding => YPR145W_misfolding  (cytoplasm)

18032. YPR145W Misfolding
   YPR145W_misfolding => YPR145W_subunit  (cytoplasm)

18033. r_YPR145W_subunit_degradation
   743 H2O + 743 ATP + YPR145W_subunit => 743 H+ + 743 phosphate + 38 L-glutamate + 15 L-methionine + 54 L-alanine + 14 L-glutamine + 743 ADP + 45 L-aspartate + 35 L-glycine + 30 L-arginine + 10 L-asparagine + 36 L-serine + 9 L-cysteine + 19 L-histidine + 40 L-isoleucine + 30 L-proline + 34 L-threonine + 11 L-tryptophan + 23 L-tyrosine + 45 L-leucine + 38 L-lysine + 23 L-phenylalanine + 24 L-valine  (cytoplasm)

18034. YPR156C_Post_translation_PSTA_sec_RAC_complex
   YPR156C_peptide => YPR156C_translocate_1  (cytoplasm)

18035. YPR156C_Post_translation_PSTA_sec_Ssa1_Ydj1_Snl1_complex
   H2O + ATP + YPR156C_translocate_1 => H+ + phosphate + ADP + YPR156C_translocate_2  (cytoplasm)

18036. YPR156C_Post_translation_PSTA_sec_SEC61SEC63C_complex
   YPR156C_translocate_2 => YPR156C_translocate_3  (cytoplasm)

18037. YPR159W signal peptide recognition
   YPR159W_peptide => YPR159W_translocate_1  (cytoplasm)

18038. YPR159W signal peptide recognition
   YPR159W_translocate_1 => YPR159W_translocate_2  (cytoplasm)

18039. Biding of YPR159W-SRPC-SRC to the translocator SEC61C SRCPC and SRC dissociation
   2 H2O + 2 GTP + YPR159W_translocate_2 => H+ + 2 phosphate + 2 GDP + YPR159W_translocate_3  (cytoplasm)

18040. Biding of YPR159W-SRPC-SRC to the translocator SEC61C alternative SRCPC and SRC dissociation
   2 H2O + 2 GTP + YPR159W_translocate_2 => H+ + 2 phosphate + 2 GDP + YPR159W_translocate_3  (cytoplasm)

18041. YPR159W_ERNG_NG_OSTC_complex ER N-glycosylation
   5 Glucose(3)Mannose(9)GlucoseNAc(2)-PP-dolichol + YPR159W => 5 dolichyl phosphate + YPR159W_G3M9  (endoplasmic reticulum)

18042. YPR159W_ERNG_FLI_NG_Cwh41p_complex ER Glycan trimming I
   5 H2O + YPR159W_G3M9 => 5 D-glucose + YPR159W_G2M9  (endoplasmic reticulum)

18043. YPR159W_ERNG_FLII_NG_Rot2p_complex ER Glycan trimming II
   5 H2O + YPR159W_G2M9 => 5 D-glucose + YPR159W_G1M9  (endoplasmic reticulum)

18044. YPR159W_ERNG_FLIII_NG_Rot2p_complex ER Glycan trimming III
   5 H2O + YPR159W_G1M9 => 5 D-glucose + YPR159W_M9  (endoplasmic reticulum)

18045. YPR159W_ERNG_FLIV_NG_Mns1p_complex ER demanosylation I
   5 H2O + YPR159W_M9 => 5 D-mannose + YPR159W_M8  (endoplasmic reticulum)

18046. YPR159W_M8_COPII_TransM_ERGL1B_sec_Sec12p_Sar1p_Sec23p_Sec24p_Bet1p_Bos1p_complex Pre budding complex forming for soluble proteins
   H2O + GTP + YPR159W_M8 => H+ + phosphate + GDP + YPR159W_M8_COP_coated  (endoplasmic reticulum)

18047. YPR159W M9 ERAD misfold sec Kar2p complex
   18 H2O + 18 ATP + YPR159W_M9 => 18 H+ + 18 phosphate + 18 ADP + YPR159W_M9_misf  (endoplasmic reticulum)

18048. YPR159W M9 ERAD2B
   YPR159W_M9_misf => YPR159W_M9_misf_G1  (endoplasmic reticulum)

18049. YPR159W_M9_ER demanosylation_s_ERAD3A_sec_Mns1p_complex
   5 H2O + YPR159W_M9_misf_G1 => 5 D-mannose + YPR159W_M9_misf_G2  (endoplasmic reticulum)

18050. YPR159W_M9_ERNG_FL_NG_Htm1p_Pdi1P complex ER demanosylation
   5 H2O + YPR159W_M9_misf_G2 => 5 D-mannose + YPR159W_M9_misf_G3  (endoplasmic reticulum)

18051. YPR159W M9 GPImisfoldII
   YPR159W_M9_misf_G3 => YPR159W_M9_misf_G4  (endoplasmic reticulum)

18052. YPR159W_M9_Survaliancecplx formation of misfoled protein_Yos9p_Hrd3p_Hrd1p_Usa1p_Der1p
   YPR159W_M9_misf_G4 => YPR159W_M9_misf_G5  (endoplasmic reticulum)

18053. YPR159W M9 cycle accumulation
   YPR159W_M9_misf => YPR159W_M9_misf2  (endoplasmic reticulum)

18054. YPR159W M9 cycle accumulation sec acc kar2p complex
   180 H2O + 180 ATP + YPR159W_M9_misf2 => 180 H+ + 180 phosphate + 180 ADP + YPR159W_M9_misfolding_acc  (endoplasmic reticulum)

18055. YPR160W folding into c
   YPR160W_peptide => YPR160W_folding  (cytoplasm)

18056. YPR160W Misfolding
   YPR160W_folding => YPR160W_misfolding  (cytoplasm)

18057. YPR160W Misfolding
   YPR160W_misfolding => YPR160W_subunit  (cytoplasm)

18058. r_YPR160W_subunit_degradation
   1172 H2O + 1172 ATP + YPR160W_subunit => 1172 H+ + 1172 phosphate + 66 L-glutamate + 19 L-methionine + 56 L-alanine + 35 L-glutamine + 1172 ADP + 61 L-aspartate + 48 L-glycine + 40 L-arginine + 53 L-asparagine + 53 L-serine + 5 L-cysteine + 19 L-histidine + 61 L-isoleucine + 41 L-proline + 45 L-threonine + 17 L-tryptophan + 36 L-tyrosine + 83 L-leucine + 63 L-lysine + 43 L-phenylalanine + 59 L-valine  (cytoplasm)

18059. YPR167C folding into c
   YPR167C_peptide => YPR167C_folding  (cytoplasm)

18060. YPR167C Misfolding
   YPR167C_folding => YPR167C_misfolding  (cytoplasm)

18061. YPR167C Misfolding
   YPR167C_misfolding => YPR167C_subunit  (cytoplasm)

18062. r_YPR167C_subunit_degradation
   339 H2O + 339 ATP + YPR167C_subunit => 339 H+ + 339 phosphate + 22 L-glutamate + 4 L-methionine + 15 L-alanine + 15 L-glutamine + 339 ADP + 17 L-aspartate + 13 L-glycine + 8 L-arginine + 11 L-asparagine + 13 L-serine + 2 L-cysteine + 10 L-histidine + 20 L-isoleucine + 10 L-proline + 16 L-threonine + 5 L-tryptophan + 14 L-tyrosine + 25 L-leucine + 22 L-lysine + 11 L-phenylalanine + 9 L-valine  (cytoplasm)

18063. YPR183W_Post_translation_PSTA_sec_RAC_complex
   YPR183W_peptide => YPR183W_translocate_1  (cytoplasm)

18064. YPR183W_Post_translation_PSTA_sec_Ssa1_Ydj1_Snl1_complex
   H2O + ATP + YPR183W_translocate_1 => H+ + phosphate + ADP + YPR183W_translocate_2  (cytoplasm)

18065. YPR183W_Post_translation_PSTA_sec_SEC61SEC63C_complex
   YPR183W_translocate_2 => YPR183W_translocate_3  (cytoplasm)

18066. YPR184W folding into c
   YPR184W_peptide => YPR184W_folding  (cytoplasm)

18067. YPR184W Misfolding
   YPR184W_folding => YPR184W_misfolding  (cytoplasm)

18068. YPR184W Misfolding
   YPR184W_misfolding => YPR184W_subunit  (cytoplasm)

18069. r_YPR184W_subunit_degradation
   1996 H2O + 1996 ATP + YPR184W_subunit => 1996 H+ + 1996 phosphate + 94 L-glutamate + 27 L-methionine + 84 L-alanine + 41 L-glutamine + 1996 ADP + 110 L-aspartate + 93 L-glycine + 75 L-arginine + 89 L-asparagine + 123 L-serine + 20 L-cysteine + 41 L-histidine + 96 L-isoleucine + 84 L-proline + 67 L-threonine + 27 L-tryptophan + 78 L-tyrosine + 148 L-leucine + 86 L-lysine + 70 L-phenylalanine + 84 L-valine  (cytoplasm)

18070. YPR192W_Post_translation_PSTA_sec_RAC_complex
   YPR192W_peptide => YPR192W_translocate_1  (cytoplasm)

18071. YPR192W_Post_translation_PSTA_sec_Ssa1_Ydj1_Snl1_complex
   H2O + ATP + YPR192W_translocate_1 => H+ + phosphate + ADP + YPR192W_translocate_2  (cytoplasm)

18072. YPR192W_Post_translation_PSTA_sec_SEC61SEC63C_complex
   YPR192W_translocate_2 => YPR192W_translocate_3  (cytoplasm)

18073. r_YBR110W_peptide_translation
   1802 H2O + 901 ATP + 901 GTP + 17 Ala-tRNA(Ala) + 16 Arg-tRNA(Arg) + 16 Asn-tRNA(Asn) + 25 Asp-tRNA(Asp) + 7 Cys-tRNA(Cys) + 15 Gln-tRNA(Gln) + 20 Glu-tRNA(Glu) + 22 Gly-tRNA(Gly) + 11 His-tRNA(His) + 40 Ile-tRNA(Ile) + 58 Leu-tRNA(Leu) + 38 Lys-tRNA(Lys) + 13 Met-tRNA(Met) + 22 Phe-tRNA(Phe) + 21 Pro-tRNA(Pro) + 31 Ser-tRNA(Ser) + 17 Thr-tRNA(Thr) + 8 Trp-tRNA(Trp) + 24 Tyr-tRNA(Tyr) + 29 Val-tRNA(Val) => 1802 H+ + 1802 phosphate + 901 ADP + 901 GDP + 17 tRNA(Ala) + 16 tRNA(Arg) + 16 tRNA(Asn) + 25 tRNA(Asp) + 7 tRNA(Cys) + 15 tRNA(Gln) + 20 tRNA(Glu) + 22 tRNA(Gly) + 11 tRNA(His) + 40 tRNA(Ile) + 58 tRNA(Leu) + 38 tRNA(Lys) + 13 tRNA(Met) + 22 tRNA(Phe) + 21 tRNA(Pro) + 31 tRNA(Ser) + 17 tRNA(Thr) + 8 tRNA(Trp) + 24 tRNA(Tyr) + 29 tRNA(Val) + YBR110W_peptide  (cytoplasm)

18074. r_YBR111C_peptide_translation
   930 H2O + 465 ATP + 465 GTP + 10 Ala-tRNA(Ala) + 12 Arg-tRNA(Arg) + 9 Asn-tRNA(Asn) + 16 Asp-tRNA(Asp) + 4 Cys-tRNA(Cys) + 10 Gln-tRNA(Gln) + 19 Glu-tRNA(Glu) + 16 Gly-tRNA(Gly) + 3 His-tRNA(His) + 18 Ile-tRNA(Ile) + 19 Leu-tRNA(Leu) + 21 Lys-tRNA(Lys) + 7 Met-tRNA(Met) + 8 Phe-tRNA(Phe) + 11 Pro-tRNA(Pro) + 12 Ser-tRNA(Ser) + 13 Thr-tRNA(Thr) + 2 Trp-tRNA(Trp) + 5 Tyr-tRNA(Tyr) + 17 Val-tRNA(Val) => 930 H+ + 930 phosphate + 465 ADP + 465 GDP + 10 tRNA(Ala) + 12 tRNA(Arg) + 9 tRNA(Asn) + 16 tRNA(Asp) + 4 tRNA(Cys) + 10 tRNA(Gln) + 19 tRNA(Glu) + 16 tRNA(Gly) + 3 tRNA(His) + 18 tRNA(Ile) + 19 tRNA(Leu) + 21 tRNA(Lys) + 7 tRNA(Met) + 8 tRNA(Phe) + 11 tRNA(Pro) + 12 tRNA(Ser) + 13 tRNA(Thr) + 2 tRNA(Trp) + 5 tRNA(Tyr) + 17 tRNA(Val) + YBR111C_peptide  (cytoplasm)

18075. r_YBR115C_peptide_translation
   5574 H2O + 2787 ATP + 2787 GTP + 91 Ala-tRNA(Ala) + 61 Arg-tRNA(Arg) + 80 Asn-tRNA(Asn) + 97 Asp-tRNA(Asp) + 14 Cys-tRNA(Cys) + 42 Gln-tRNA(Gln) + 75 Glu-tRNA(Glu) + 90 Gly-tRNA(Gly) + 26 His-tRNA(His) + 81 Ile-tRNA(Ile) + 142 Leu-tRNA(Leu) + 86 Lys-tRNA(Lys) + 22 Met-tRNA(Met) + 61 Phe-tRNA(Phe) + 74 Pro-tRNA(Pro) + 95 Ser-tRNA(Ser) + 86 Thr-tRNA(Thr) + 18 Trp-tRNA(Trp) + 51 Tyr-tRNA(Tyr) + 101 Val-tRNA(Val) => 5574 H+ + 5574 phosphate + 2787 ADP + 2787 GDP + 91 tRNA(Ala) + 61 tRNA(Arg) + 80 tRNA(Asn) + 97 tRNA(Asp) + 14 tRNA(Cys) + 42 tRNA(Gln) + 75 tRNA(Glu) + 90 tRNA(Gly) + 26 tRNA(His) + 81 tRNA(Ile) + 142 tRNA(Leu) + 86 tRNA(Lys) + 22 tRNA(Met) + 61 tRNA(Phe) + 74 tRNA(Pro) + 95 tRNA(Ser) + 86 tRNA(Thr) + 18 tRNA(Trp) + 51 tRNA(Tyr) + 101 tRNA(Val) + YBR115C_peptide  (cytoplasm)

18076. r_YBR117C_peptide_translation
   2730 H2O + 1365 ATP + 1365 GTP + 53 Ala-tRNA(Ala) + 28 Arg-tRNA(Arg) + 26 Asn-tRNA(Asn) + 41 Asp-tRNA(Asp) + 3 Cys-tRNA(Cys) + 27 Gln-tRNA(Gln) + 41 Glu-tRNA(Glu) + 61 Gly-tRNA(Gly) + 18 His-tRNA(His) + 35 Ile-tRNA(Ile) + 57 Leu-tRNA(Leu) + 40 Lys-tRNA(Lys) + 13 Met-tRNA(Met) + 30 Phe-tRNA(Phe) + 34 Pro-tRNA(Pro) + 59 Ser-tRNA(Ser) + 34 Thr-tRNA(Thr) + 9 Trp-tRNA(Trp) + 29 Tyr-tRNA(Tyr) + 44 Val-tRNA(Val) => 2730 H+ + 2730 phosphate + 1365 ADP + 1365 GDP + 53 tRNA(Ala) + 28 tRNA(Arg) + 26 tRNA(Asn) + 41 tRNA(Asp) + 3 tRNA(Cys) + 27 tRNA(Gln) + 41 tRNA(Glu) + 61 tRNA(Gly) + 18 tRNA(His) + 35 tRNA(Ile) + 57 tRNA(Leu) + 40 tRNA(Lys) + 13 tRNA(Met) + 30 tRNA(Phe) + 34 tRNA(Pro) + 59 tRNA(Ser) + 34 tRNA(Thr) + 9 tRNA(Trp) + 29 tRNA(Tyr) + 44 tRNA(Val) + YBR117C_peptide  (cytoplasm)

18077. r_YBR121C_peptide_translation
   2674 H2O + 1337 ATP + 1337 GTP + 49 Ala-tRNA(Ala) + 36 Arg-tRNA(Arg) + 23 Asn-tRNA(Asn) + 49 Asp-tRNA(Asp) + 6 Cys-tRNA(Cys) + 16 Gln-tRNA(Gln) + 61 Glu-tRNA(Glu) + 41 Gly-tRNA(Gly) + 13 His-tRNA(His) + 37 Ile-tRNA(Ile) + 56 Leu-tRNA(Leu) + 60 Lys-tRNA(Lys) + 13 Met-tRNA(Met) + 33 Phe-tRNA(Phe) + 30 Pro-tRNA(Pro) + 39 Ser-tRNA(Ser) + 30 Thr-tRNA(Thr) + 7 Trp-tRNA(Trp) + 18 Tyr-tRNA(Tyr) + 51 Val-tRNA(Val) => 2674 H+ + 2674 phosphate + 1337 ADP + 1337 GDP + 49 tRNA(Ala) + 36 tRNA(Arg) + 23 tRNA(Asn) + 49 tRNA(Asp) + 6 tRNA(Cys) + 16 tRNA(Gln) + 61 tRNA(Glu) + 41 tRNA(Gly) + 13 tRNA(His) + 37 tRNA(Ile) + 56 tRNA(Leu) + 60 tRNA(Lys) + 13 tRNA(Met) + 33 tRNA(Phe) + 30 tRNA(Pro) + 39 tRNA(Ser) + 30 tRNA(Thr) + 7 tRNA(Trp) + 18 tRNA(Tyr) + 51 tRNA(Val) + YBR121C_peptide  (cytoplasm)

18078. r_YBR126C_peptide_translation
   1986 H2O + 993 ATP + 993 GTP + 23 Ala-tRNA(Ala) + 15 Arg-tRNA(Arg) + 30 Asn-tRNA(Asn) + 24 Asp-tRNA(Asp) + 4 Cys-tRNA(Cys) + 18 Gln-tRNA(Gln) + 35 Glu-tRNA(Glu) + 31 Gly-tRNA(Gly) + 15 His-tRNA(His) + 30 Ile-tRNA(Ile) + 46 Leu-tRNA(Leu) + 32 Lys-tRNA(Lys) + 9 Met-tRNA(Met) + 24 Phe-tRNA(Phe) + 19 Pro-tRNA(Pro) + 39 Ser-tRNA(Ser) + 26 Thr-tRNA(Thr) + 10 Trp-tRNA(Trp) + 21 Tyr-tRNA(Tyr) + 45 Val-tRNA(Val) => 1986 H+ + 1986 phosphate + 993 ADP + 993 GDP + 23 tRNA(Ala) + 15 tRNA(Arg) + 30 tRNA(Asn) + 24 tRNA(Asp) + 4 tRNA(Cys) + 18 tRNA(Gln) + 35 tRNA(Glu) + 31 tRNA(Gly) + 15 tRNA(His) + 30 tRNA(Ile) + 46 tRNA(Leu) + 32 tRNA(Lys) + 9 tRNA(Met) + 24 tRNA(Phe) + 19 tRNA(Pro) + 39 tRNA(Ser) + 26 tRNA(Thr) + 10 tRNA(Trp) + 21 tRNA(Tyr) + 45 tRNA(Val) + YBR126C_peptide  (cytoplasm)